Path2Models BMID000000141396: Vitamin B6 metabolism
Organism: Liberibacter asiaticus (strain psy62)
9 reactions and 5 genes.
The model assigns no subsystems; reactions are grouped by the KEGG pathway of their KEGG reaction, so a group may be only a fragment of its pathway. Arrows are two-way because the pipeline did not curate directions.

1. Pyridoxamine:oxygen oxidoreductase (deaminating) (MNXR14875_i), EC 1.4.3.5
   H2O + dioxygen + pyridoxaminium(1+) <-> NH4(+) + hydrogen peroxide + pyridoxal  (intracellular)
   Genes: CLIBASIA_05360

2. Pyridoxamine-5'-phosphate:oxygen oxidoreductase (deaminating) (MNXR4532_i), EC 1.4.3.5
   H2O + pyridoxamine 5'-phosphate(1-) + dioxygen <-> NH4(+) + pyridoxal 5'-phosphate + hydrogen peroxide  (intracellular)
   Genes: CLIBASIA_05360

3. Pyridoxine 5-phosphate:oxygen oxidoreductase (MNXR4138_i), EC 1.4.3.5
   dioxygen + pyridoxine 5'-phosphate(2-) <-> pyridoxal 5'-phosphate + hydrogen peroxide  (intracellular)
   Genes: CLIBASIA_05360

4. Pyridoxine:oxygen oxidoreductase (deaminating) (MNXR4540_i), EC 1.1.3.12, 1.4.3.5
   dioxygen + pyridoxine <-> hydrogen peroxide + pyridoxal  (intracellular)
   Genes: CLIBASIA_05360

5. Pyridoxine:NADP+ 4-oxidoreductase (MNXR6914_i), EC 1.1.1.65
   H(+) + pyridoxal + NADPH <-> pyridoxine + NADP(+)  (intracellular)
   Genes: CLIBASIA_05360

6. NAD-dependent threonine 4-phosphate dehydrogenase (MNXR56517_i), EC 1.1.1.262
   2 H(+) + NADH(2-) + (2S)-2-amino-3-oxo-4-(phosphonatooxy)butanoate <-> 4-(phosphonooxy)-L-threonine + NAD(+)  (intracellular)
   Genes: CLIBASIA_01410

7. O-Phospho-4-hydroxy-L-threonine phospho-lyase (adding water) (MNXR239_i), EC 4.2.3.1
   H2O + 4-(phosphonooxy)-L-threonine <-> 4-hydroxy-L-threonine + phosphate  (intracellular)
   Genes: CLIBASIA_01750

8. O-Phospho-4-hydroxy-L-threonine:2-oxoglutarate aminotransferase (MNXR32039_i), EC 2.6.1.52
   2-oxoglutarate + 4-(phosphonooxy)-L-threonine <-> (R)-3-hydroxy-2-oxo-4-(phosphonatoooxy)butanoate + L-glutamate  (intracellular)
   Genes: CLIBASIA_00180

9. pyridoxine 5'-phosphate synthase (MNXR8716_i), EC 2.6.99.2
   H(+) + 2 H2O + pyridoxine 5'-phosphate(2-) + phosphate <-> 3-ammonio-2-oxopropyl phosphate(1-) + 1-deoxy-D-xylulose 5-phosphate(2-)  (intracellular)
   Genes: CLIBASIA_01615

Genes: CLIBASIA_05360, CLIBASIA_01750, CLIBASIA_01410, CLIBASIA_00180, CLIBASIA_01615